One subsystem of AGORA2 Escherichia coli DEC15A, a genome-scale metabolic model of Escherichia coli DEC15A, version 2.01: 17 reactions and 22 genes.

1. 5aizc decarboxylase, EC 4.1.1.21
   5-amino-1-(5-phospho-D-ribosyl)imidazole-4-carboxylate + proton → 5-amino-1-(5-phospho-D-ribosyl)imidazole + Carbon dioxide  (cytosol)
   Genes: (BC78_RS21280 and BC78_RS21275) or BC78_RS21280 or BC78_RS21275

2. 5-Hydroxyisourate amidohydrolase
   5-Hydroxyisourate + Water ⇌ 5-Hydroxy-2-oxo-4-ureido-2,5-dihydro-1H-imidazole-5-carboxylate + proton  (cytosol)
   Genes: WP_000126567.1 or BC78_RS18250

3. Adenosine Deaminase, EC 3.5.4.4
   Adenosine + Water + proton → Inosine + Ammonium  (cytosol)
   Genes: BC78_RS14560 or WP_000567490.1

4. Purine-Nucleoside Phosphorylase (Inosine), EC 2.4.2.1, 2.4.2.15
   Inosine + hydrogenphosphate ⇌ Hypoxanthine + alpha-D-Ribose 1-phosphate  (cytosol)
   Genes: BC78_RS00135 or WP_000224877.1

5. Purine-Nucleoside Phosphorylase (Deoxyinosine), EC 2.4.2.1, 2.4.2.4
   Deoxyinosine + hydrogenphosphate ⇌ 2-Deoxy-D-ribose 1-phosphate + Hypoxanthine  (cytosol)
   Genes: BC78_RS00135 or WP_000224877.1

6. Purine-Nucleoside Phosphorylase (Deoxyadenosine), EC 2.4.2.1
   2-deoxyadenosine + hydrogenphosphate ⇌ 2-Deoxy-D-ribose 1-phosphate + Adenine  (cytosol)
   Genes: BC78_RS00135 or WP_000224877.1

7. Purine-Nucleoside Phosphorylase (Deoxyguanosine), EC 2.4.2.1, 2.4.2.4
   Deoxyguanosine + hydrogenphosphate ⇌ 2-Deoxy-D-ribose 1-phosphate + Guanine  (cytosol)
   Genes: BC78_RS00135 or WP_000224877.1

8. Guanine Deaminase, EC 3.5.4.3
   Guanine + Water + proton → Ammonium + Xanthine  (cytosol)
   Genes: (BC78_RS07950 or WP_001295158.1) or (BC78_RS14560 or WP_000567490.1)

9. Xanthine phosphoribosyltransferase, reversible, EC 2.4.2.22, 2.4.2.8
   Diphosphate + Xanthosine 5-phosphate ⇌ 5-Phospho-alpha-D-ribose 1-diphosphate + Xanthine  (cytosol)
   Genes: BC78_RS23170 or BC78_RS22495 or WP_001291990.1

10. Xanthine:NAD+ Oxidoreductase, EC 1.17.1.4
   Water + Nicotinamide adenine dinucleotide + Xanthine → proton + Nicotinamide adenine dinucleotide - reduced + Urate  (cytosol)
   Genes: BC78_RS22445 or (BC78_RS08035 and BC78_RS08025 and BC78_RS08030)

11. Purine-Nucleoside Phosphorylase (Guanosine), EC 2.4.2.1, 2.4.2.15
   Guanosine + hydrogenphosphate ⇌ Guanine + alpha-D-Ribose 1-phosphate  (cytosol)
   Genes: BC78_RS00135 or WP_000224877.1

12. Purine nucleoside:orthophosphate ribosyltransferase
   Nebularine + hydrogenphosphate ⇌ Purine + alpha-D-Ribose 1-phosphate  (cytosol)
   Genes: WP_000224877.1

13. adenosine hydrolase, EC 3.2.2.8
   Adenosine + Water → Adenine + D-ribose  (cytosol)
   Genes: BC78_RS11345 or BC78_RS23635

14. allantoinase, EC 3.5.2.5
   Allantoin + Water → allantoate + proton  (cytosol)
   Genes: BC78_RS21330

15. 5-Nucleotidase (IMP), EC 3.1.3.5, 3.1.3.99
   Water + IMP → Inosine + hydrogenphosphate  (cytosol)
   Genes: BC78_RS21475

16. ureidoglycolate dehydrogenase, EC 1.1.1.154
   Nicotinamide adenine dinucleotide + (-)-Ureidoglycolate → proton + Nicotinamide adenine dinucleotide - reduced + Oxalureate  (cytosol)
   Genes: BC78_RS21305 or BC78_RS21305

17. (S)-urdglyc[c]:nad[c]P+ oxidoreductase, EC 1.1.1.154
   Nicotinamide adenine dinucleotide phosphate + (-)-Ureidoglycolate ⇌ proton + Nicotinamide adenine dinucleotide phosphate - reduced + Oxalureate  (cytosol)
   Genes: BC78_RS21305 or BC78_RS21305

Genes: BC78_RS21280, BC78_RS21275, WP_000126567.1, BC78_RS18250, BC78_RS14560, WP_000567490.1, BC78_RS11345, BC78_RS23635, BC78_RS21330, BC78_RS07950, WP_001295158.1, BC78_RS21475, WP_000224877.1, BC78_RS00135, BC78_RS21305, BC78_RS23170, BC78_RS22495, WP_001291990.1, BC78_RS22445, BC78_RS08035, BC78_RS08025, BC78_RS08030

Subsystem: Purine catabolism